One subsystem of Lactobacillus amylovorus CAG:719 (Tjmoutinho/Lactobacillus), a genome-scale metabolic model of Lactobacillus amylovorus CAG:719: 6 reactions and 1 gene.
The model file names no subsystems; reactions are grouped by the subsystem or pathway that their identifiers have in BiGG, VMH, KEGG or MetaCyc, so a group may be only a fragment of its pathway.

reaction | equation | compartment | EC | gene rule | PMID
hydroxycinnamoyl-CoA:anthocyanidin 3,5-diglucoside 5-O-glucoside-6'''-O-hydroxycinnamoyltransferase | 4-Coumaroyl-CoA + Pelargonin ⇌ CoA + Pelargonidin 3-O-beta-D-glucoside 5-O-(6-coumaroyl-beta-D-glucoside) | cytosol | 2.3.1.153 | 1263084_._3_._peg_._456 | -
hydroxycinnamoyl-CoA:anthocyanidin 3,5-diglucoside 5-O-glucoside-6'''-O-hydroxycinnamoyltransferase | Caffeoyl-CoA + Cyanin ⇌ CoA + Cyanidin 3-glucoside 5-caffeoylglucoside | cytosol | 2.3.1.153 | 1263084_._3_._peg_._456 | -
hydroxycinnamoyl-CoA:anthocyanidin 3,5-diglucoside 5-O-glucoside-6'''-O-hydroxycinnamoyltransferase | Caffeoyl-CoA + Delphin ⇌ CoA + Delphinidin 3-glucoside 5-caffoyl-glucoside | cytosol | 2.3.1.153 | 1263084_._3_._peg_._456 | -
hydroxycinnamoyl-CoA:anthocyanidin 3,5-diglucoside 5-O-glucoside-6'''-O-hydroxycinnamoyltransferase | 4-Coumaroyl-CoA + Delphin ⇌ CoA + Delphinidin 3-O-beta-D-glucoside 5-O-(6-coumaroyl-beta-D-glucoside) | cytosol | 2.3.1.153 | 1263084_._3_._peg_._456 | -
hydroxycinnamoyl-CoA:anthocyanidin 3,5-diglucoside 5-O-glucoside-6'''-O-hydroxycinnamoyltransferase | Caffeoyl-CoA + Pelargonin ⇌ CoA + Pelargonidin 3-glucoside 5-caffeoylglucoside | cytosol | 2.3.1.153 | 1263084_._3_._peg_._456 | -
hydroxycinnamoyl-CoA:anthocyanidin 3,5-diglucoside 5-O-glucoside-6'''-O-hydroxycinnamoyltransferase | 4-Coumaroyl-CoA + Cyanin ⇌ CoA + Cyanidin 3-O-beta-D-glucoside 5-O-(6-coumaroyl-beta-D-glucoside) | cytosol | 2.3.1.153 | 1263084_._3_._peg_._456 | -

Subsystem: Anthocyanin biosynthesis